One subsystem of AGORA2 Klebsiella pneumoniae subsp pneumoniae KPNIH1, a genome-scale metabolic model of Klebsiella pneumoniae subsp pneumoniae KPNIH1, version 2.01: 20 reactions and 33 genes.
Reactions are grouped by the subsystem they have in other AGORA2 strains.

- Acetyl-CoA + Butanoyl-CoA <-> 3-Oxohexanoyl-CoA + CoA in the cytoplasm. acetyl-CoA C-acyltransferase (butanoyl-CoA) (r) (EC 2.3.1.16), encoded by WP_004151639.1 or KPNIH1_RS01005 or KPNIH1_RS13545 or KPNIH1_RS19125 or KPNIH1_RS15455 or KPNIH1_RS22305 or KPNIH1_RS12330 or WP_004152058.1 or KPNIH1_RS19125 or WP_004151578.1 or WP_004151182.1 or KPNIH1_RS22305 or WP_002913358.1 or WP_004151558.1 or KPNIH1_RS01005 or WP_002916052.1 or KPNIH1_RS13545 or KPNIH1_RS15455.
- Acetyl-CoA + Hexanoyl-CoA (n-C6:0CoA) <-> 3-Oxooctanoyl-CoA + CoA in the cytoplasm. acetyl-CoA C-acyltransferase (hexanoyl-CoA) (r) (EC 2.3.1.16), encoded by KPNIH1_RS19125 or KPNIH1_RS13545 or KPNIH1_RS15455 or KPNIH1_RS22305 or WP_004151639.1 or KPNIH1_RS01005.
- Acetyl-CoA + Octanoyl-CoA (n-C8:0CoA) <-> 3-Oxodecanoyl-CoA + CoA in the cytoplasm. acetyl-CoA C-acyltransferase (octanoyl-CoA) (r) (EC 2.3.1.16), encoded by KPNIH1_RS01005 or WP_004151639.1 or KPNIH1_RS15455 or KPNIH1_RS22305 or KPNIH1_RS19125 or KPNIH1_RS13545.
- Acetyl-CoA + Decanoyl-CoA (n-C10:0CoA) <-> 3-Oxododecanoyl-CoA + CoA in the cytoplasm. acetyl-CoA C-acyltransferase (decanoyl-CoA) (r) (EC 2.3.1.16), encoded by KPNIH1_RS13545 or KPNIH1_RS19125 or KPNIH1_RS22305 or KPNIH1_RS15455 or WP_004151639.1 or KPNIH1_RS01005.
- Acetyl-CoA + Dodecanoyl-CoA (n-C12:0CoA) <-> 3-Oxotetradecanoyl-CoA + CoA in the cytoplasm. acetyl-CoA C-acyltransferase (dodecanoyl-CoA) (r) (EC 2.3.1.16), encoded by KPNIH1_RS15455 or KPNIH1_RS22305 or KPNIH1_RS13545 or KPNIH1_RS19125 or KPNIH1_RS01005 or WP_004151639.1.
- Acetyl-CoA + Tetradecanoyl-CoA (n-C14:0CoA) <-> 3-oxopalmitoyl-CoA(4-) + CoA in the cytoplasm. acetyl-CoA C-acyltransferase (tetradecanoyl-CoA) (r) (EC 2.3.1.16), encoded by WP_004151639.1 or KPNIH1_RS01005 or KPNIH1_RS19125 or KPNIH1_RS13545 or KPNIH1_RS15455 or KPNIH1_RS22305.
- H2O + O-Acylcarnitine <-> R total + L-Carnitine + H+ in the cytoplasm. O-Acylcarnitine acylhydrolase, encoded by WP_002895166.1 or WP_002886900.1 or KPNIH1_RS08365.
- cis,cis-11,14-eicosadienoyl-CoA + H2O -> CoA + Cis,Cis-11,14-Eicosadienoic Acid + H+ in the cytoplasm. Acylcoa Hydrolase, Cis, Cis-11, 14-Eicosadienoyl Coenzyme A, encoded by KPNIH1_RS18435 or WP_004151123.1.
- (13Z,16Z)-Docosadi-13,16-enoyl-CoA + H2O <-> CoA + 13,16-Docosadienoic acid + 2 H+ in the cytoplasm. (13Z,16Z)-Docosadi-13,16-enoyl-CoA hydrolase, encoded by WP_004151123.1 or KPNIH1_RS18435.
- H2O + Octanoyl-ACP (n-C8:0ACP) -> acyl carrier protein + H+ + octanoate (n-C8:0) in the cytoplasm. fatty-acyl-ACP hydrolase (EC 3.1.2.21), encoded by KPNIH1_RS18435 or WP_004151123.1.
- acyl carrier protein + Acetyl-CoA <-> Acetyl-ACP + CoA in the cytoplasm. Acetyl Coenzyme A Acp Transacylase (EC 2.3.1.38), encoded by KPNIH1_RS10165 and (KPNIH1_RS13995 or KPNIH1_RS10185).
- Decanoyl-ACP (n-C10:0ACP) + H2O <-> acyl carrier protein + caprate + H+ in the cytoplasm. fatty-acyl-ACP hydrolase, encoded by KPNIH1_RS18435 or WP_004151123.1.
- acyl carrier protein + Malonyl-CoA <-> CoA + Malonyl-[acyl-carrier protein] in the cytoplasm. Malonyl Coenzyme A-Acp Transacylase (EC 2.3.1.85), encoded by KPNIH1_RS10170 or KPNIH1_RS12750 or WP_002899289.1.
- (S)-3-Hydroxyacyl-CoA + NAD+ <-> 3-Oxoacyl-CoA + H+ + NADH in the cytoplasm. (3S)-3-Hydroxyacyl-CoA:NAD+ oxidoreductase, encoded by KPNIH1_RS15460 or KPNIH1_RS01010 or WP_071526697.1 or KPNIH1_RS19120.
- 3-Hydroxybutanoyl-CoA + NADP+ <-> Acetoacetyl-CoA + 2 H+ + NADPH in the cytoplasm. (S)-3-Hydroxybutanoyl-CoA:NADP+ oxidoreductase, encoded by WP_004151181.1 or KPNIH1_RS15460.
- clupanodonyl CoA + H2O -> clupanodonic acid + CoA + H+ in the cytoplasm. Palmitoyl Coenzyme A Hydrolase (EC 3.1.2.2), encoded by WP_004151123.1 or KPNIH1_RS18435.
- 11Z,14Z,17Z-Eicosatrienoyl Coenzyme A + H2O -> 11,14,17-Eicosatrienoic acid + CoA + H+ in the cytoplasm. Palmitoyl Coenzyme A Hydrolase (EC 3.1.2.2), encoded by WP_004151123.1 or KPNIH1_RS18435.
- adrenyl coenzyme A + H2O -> adrenic acid + CoA + H+ in the cytoplasm. Palmitoyl Coenzyme A Hydrolase (EC 3.1.2.2), encoded by WP_004151123.1 or KPNIH1_RS18435.
- H2O + (9S,10S)-10-Hydroxy-9-(phosphonooxy)octadecanoate <-> (9S,10S)-9,10-Dihydroxyoctadecanoate + H+ + phosphate in the cytoplasm. (9S,10S)-10-hydroxy-9-(phosphonooxy)octadecanoate phosphohydrolase, encoded by WP_004151656.1.
- O2 + Palmitoyl-CoA (n-C16:0CoA) + All-trans-Retinol -> Retinyl Palmitate + CoA + H2O in the cytoplasm. Palmitoyl-CoA:retinol O-acyltransferase, encoded by KPNIH1_RS18935 or WP_002913722.1 or WP_002913196.1.

Subsystem: Fatty acid oxidation